Roseburia intestinalis L1 82 (maitevs/proyecto_redes): Glycerophospholipid metabolism
Organism: Roseburia intestinalis
139 reactions and 19 genes.
The model file names no subsystems; reactions are grouped by the subsystem or pathway that their identifiers have in BiGG, VMH, KEGG or MetaCyc, so a group may be only a fragment of its pathway.

1. Lysophospholipase L1 (2-acylglycerophosphoethanolamine, n-C12:0)
   1-Didecanoylglycerophosphoethanolamine (C12:0 Pe) + H2O => Laurate + Sn-Glycero-3-phosphoethanolamine + H+  (cytosol)
   Genes: 536231.5.peg.1792 or 536231.5.peg.381

2. Glycerophosphodiester phosphodiesterase (Glycerophosphoethanolamine), EC 3.1.4.2, 3.1.4.46
   Sn-Glycero-3-phosphoethanolamine + H2O => Ethanolamine + Glycerol 3-phosphate + H+  (cytosol)
   Genes: 536231.5.peg.1793

3. Glycerol-3-phosphate acyltransferase (C12:0), EC 2.3.1.15
   Dodecanoyl-ACP (n-C12:0ACP) + Glycerol 3-phosphate => 1-Dodecanoyl-Glycero-3-Phosphate + Acyl carrier protein  (cytosol)
   Genes: (536231.5.peg.1123 and 536231.5.peg.3052) or (536231.5.peg.3052 and 536231.5.peg.3505)

4. 2-methylbutanoyl-CoA[acyl-carrier-protein] transferase
   (R)2-methylbutyrylCoA + Acyl carrier protein <=> 2-methylbutanoyl-ACP,2-methylbutyryl-ACP + CoA  (cytosol)
   Genes: 536231.5.peg.155

5. 14-methyl-hexa-decanoyl-ACP[acyl-carrier-protein] transferase
   14-methyl-hexa-decanoyl-ACP + CoA <=> Acyl carrier protein + Fa12coa,Anteiso-C17:0 CoA Anteisoheptadecanoyl-CoA  (cytosol)
   Genes: 536231.5.peg.155

6. 12-methyl-tetra-decanoyl-ACP[acyl-carrier-protein] transferase
   12-methyl-tetra-decanoyl-ACP + CoA <=> Acyl carrier protein + Fa4coa,Anteiso-C15:0 CoA Anteisopentadecanoyl-CoA  (cytosol)
   Genes: 536231.5.peg.155

7. 2-methylpropionyl-CoA[acyl-carrier-protein] transferase
   Acyl carrier protein + Isobutylyrl-CoA <=> 2-methylpropionyl-ACP,isobutyryl-ACP + CoA  (cytosol)
   Genes: 536231.5.peg.155

8. 14-methyl-pentadecanoyl-ACP[acyl-carrier-protein] transferase
   14-methyl-pentadecanoyl-ACP + CoA <=> Acyl carrier protein + Fa6coa,Iso-C16:0 CoA Isohexadecanoyl-CoA  (cytosol)
   Genes: 536231.5.peg.155

9. 15-methyl-hexa-decanoyl-ACP[acyl-carrier-protein] transferase
   15-methyl-hexa-decanoyl-ACP + CoA <=> Acyl carrier protein + Fa11coa, Iso-C17:0 CoA Isoheptadecanoyl-CoA  (cytosol)
   Genes: 536231.5.peg.155

10. 13-methyl-tetra-decanoyl-ACP[acyl-carrier-protein] transferase
   13-methyl-tetra-decanoyl-ACP + CoA <=> Acyl carrier protein + Fa3coa,Iso-C15:0 CoA Isopentadecanoyl-CoA  (cytosol)
   Genes: 536231.5.peg.155

11. 12-methyl-tridecanoyl-ACP[acyl-carrier-protein] transferase
   12-methyl-tridecanoyl-ACP + CoA <=> Acyl carrier protein + Fa1coa,Iso-C14:0 CoA Isotetradecanoyl-CoA  (cytosol)
   Genes: 536231.5.peg.155

12. 3-methylbutanoyl-CoA[acyl-carrier-protein] transferase
   Acyl carrier protein + Isovaleryl-CoA <=> 3-methylbutanoyl-ACP,isovaleryl-ACP + CoA  (cytosol)
   Genes: 536231.5.peg.155

13. Hexadecanoyl-ACP[acyl-carrier-protein] transferase
   CoA + Palmitoyl-ACP (n-C16:0ACP) <=> Acyl carrier protein + Palmityl-CoA  (cytosol)
   Genes: 536231.5.peg.155

14. Stearyl-ACP[acyl-carrier-protein] transferase
   CoA + Octadecanoyl-ACP (n-C18:0ACP) <=> Acyl carrier protein + Stearoyl-CoA (n-C18:0CoA)  (cytosol)
   Genes: 536231.5.peg.155

15. Tetradecanoyl-ACP[acyl-carrier-protein] transferase
   CoA + Myristoyl-ACP (n-C14:0ACP) <=> Acyl carrier protein + Tetradecanoyl-CoA (n-C14:0CoA)  (cytosol)
   Genes: 536231.5.peg.155

16. Myristoyl-1-acylglycerol-3-phosphate O-acyltransferase
   1-tetradecanoyl-sn-glycerol 3-phosphate + Tetradecanoyl-CoA (n-C14:0CoA) => CoA + 1,2-ditetradecanoyl-sn-glycerol 3-phosphate  (cytosol)
   Genes: 536231.5.peg.1116 or 536231.5.peg.2895

17. CDP-diacylglycerol synthetase (n-C14:0), EC 2.7.7.41
   CTP + H+ + 1,2-ditetradecanoyl-sn-glycerol 3-phosphate => CDP-1,2-ditetradecanoylglycerol + Diphosphate  (cytosol)
   Genes: 536231.5.peg.3369

18. Phosphatidylglycerol synthase (n-C14:0)
   CDP-1,2-ditetradecanoylglycerol + Glycerol 3-phosphate => CMP + H+ + Phosphatidylglycerophosphate (ditetradecanoyl, n-C14:0)  (cytosol)
   Genes: 536231.5.peg.829

19. Phosphatidylglycerol phosphate phosphatase (n-C14:0)
   H2O + Phosphatidylglycerophosphate (ditetradecanoyl, n-C14:0) => Phosphatidylglycerol (ditetradecanoyl, n-C14:0) + phosphate  (cytosol)
   Genes: 536231.5.peg.692

20. Myristoyl-cardiolipin synthase
   2 Phosphatidylglycerol (ditetradecanoyl, n-C14:0) <=> Cardiolipin (tetratetradecanoyl, n-C14:0) + Glycerol  (cytosol)
   Genes: 536231.5.peg.2638 or 536231.5.peg.2719 or 536231.5.peg.2976 or 536231.5.peg.2984

21. Palmitoyl-cardiolipin synthase
   2 Phosphatidylglycerol (dihexadecanoyl, n-C16:0) <=> Cardiolipin (tetrahexadecanoyl, n-C16:0) + Glycerol  (cytosol)
   Genes: 536231.5.peg.2638 or 536231.5.peg.2719 or 536231.5.peg.2976 or 536231.5.peg.2984

22. Stearoyl-cardiolipin synthase
   2 Phosphatidylglycerol (dioctadecanoyl, n-C18:0) <=> Cardiolipin (tetraoctadecanoyl, n-C18:0) + Glycerol  (cytosol)
   Genes: 536231.5.peg.2638 or 536231.5.peg.2719 or 536231.5.peg.2976 or 536231.5.peg.2984

23. Anteisopentadecanoyl-cardiolipin synthase
   2 Phosphatidylglycerol (12-methyl-tetradecanoyl, anteiso-C15) <=> Cardiolipin (12-methyl-tetradecanoyl, anteiso-C15) + Glycerol  (cytosol)
   Genes: 536231.5.peg.2638 or 536231.5.peg.2719 or 536231.5.peg.2976 or 536231.5.peg.2984

24. Anteisoheptadecanoyl-cardiolipin synthase
   2 Phosphatidylglycerol (14-methyl-hexadecanoyl, anteiso-C17) <=> Cardiolipin (14-methyl-hexadecanoyl, anteiso-C17) + Glycerol  (cytosol)
   Genes: 536231.5.peg.2638 or 536231.5.peg.2719 or 536231.5.peg.2976 or 536231.5.peg.2984

25. Isotetradecanoyl-cardiolipin synthase
   2 Phosphatidylglycerol (12-methyltridecanoyl, iso-C14) <=> Cardiolipin (12-methyl-tridecanoyl, iso-C14) + Glycerol  (cytosol)
   Genes: 536231.5.peg.2638 or 536231.5.peg.2719 or 536231.5.peg.2976 or 536231.5.peg.2984

26. Isopentadecanoyl-cardiolipin synthase
   2 Phosphatidylglycerol (13-methyltetradecanoyl, iso-C15) <=> Cardiolipin (13-methyl-tetradecanoyl, iso-C15) + Glycerol  (cytosol)
   Genes: 536231.5.peg.2638 or 536231.5.peg.2719 or 536231.5.peg.2976 or 536231.5.peg.2984

27. Isohexadecanoyl-cardiolipin synthase
   2 Phosphatidylglycerol (14-methylpentadecanoyl, iso-C16) <=> Cardiolipin (14-methyl-pentadecanoyl, iso-C16) + Glycerol  (cytosol)
   Genes: 536231.5.peg.2638 or 536231.5.peg.2719 or 536231.5.peg.2976 or 536231.5.peg.2984

28. Isoheptadecanoyl-cardiolipin synthase
   2 Phosphatidylglycerol (15-methyl-hexadecanoyl, iso-C17) <=> Cardiolipin (15-methyl-hexadecanoyl, iso-C17) + Glycerol  (cytosol)
   Genes: 536231.5.peg.2638 or 536231.5.peg.2719 or 536231.5.peg.2976 or 536231.5.peg.2984

29. Stearoyl-1-acylglycerol-3-phosphate O-acyltransferase
   1-octadecanoyl-sn-glycerol 3-phosphate + Stearoyl-CoA (n-C18:0CoA) => CoA + 1,2-dioctadecanoyl-sn-glycerol 3-phosphate  (cytosol)
   Genes: 536231.5.peg.1116 or 536231.5.peg.2895

30. CDP-diacylglycerol synthetase (n-C18:0), EC 2.7.7.41
   CTP + H+ + 1,2-dioctadecanoyl-sn-glycerol 3-phosphate => CDP-1,2-dioctadecanoylglycerol + Diphosphate  (cytosol)
   Genes: 536231.5.peg.3369

31. Phosphatidylglycerol synthase (n-C18:0), EC 2.7.8.5
   CDP-1,2-dioctadecanoylglycerol + Glycerol 3-phosphate => CMP + H+ + Phosphatidylglycerophosphate (dioctadecanoyl, n-C18:0)  (cytosol)
   Genes: 536231.5.peg.829

32. Phosphatidylglycerol phosphate phosphatase (n-C18:0), EC 3.1.3.27
   H2O + Phosphatidylglycerophosphate (dioctadecanoyl, n-C18:0) => Phosphatidylglycerol (dioctadecanoyl, n-C18:0) + phosphate  (cytosol)
   Genes: 536231.5.peg.692

33. Palmitoyl-1-acylglycerol-3-phosphate O-acyltransferase
   1-hexadecanoyl-sn-glycerol 3-phosphate + Palmityl-CoA => CoA + Phosphatidate-Bile-Pc-Pool  (cytosol)
   Genes: 536231.5.peg.1116 or 536231.5.peg.2895

34. CDP-diacylglycerol synthetase (n-C16:0), EC 2.7.7.41
   CTP + H+ + Phosphatidate-Bile-Pc-Pool => CDP-1,2-dihexadecanoylglycerol + Diphosphate  (cytosol)
   Genes: 536231.5.peg.3369

35. Phosphatidylglycerol synthase (n-C16:0), EC 2.7.8.5
   CDP-1,2-dihexadecanoylglycerol + Glycerol 3-phosphate => CMP + H+ + Phosphatidylglycerophosphate (dihexadecanoyl, n-C16:0)  (cytosol)
   Genes: 536231.5.peg.829

36. Phosphatidylglycerol phosphate phosphatase (n-C16:0), EC 3.1.3.27
   H2O + Phosphatidylglycerophosphate (dihexadecanoyl, n-C16:0) => Phosphatidylglycerol (dihexadecanoyl, n-C16:0) + phosphate  (cytosol)
   Genes: 536231.5.peg.692

37. Isotetradecanoyl-1-acylglycerol-3-phosphate O-acyltransferase
   1-isotetradecanoyl-sn-glycerol 3-phosphate (12-methyl-tridecanoyl, iso-C14) + Fa1coa,Iso-C14:0 CoA Isotetradecanoyl-CoA => CoA + H+ + 1,2-diisotetradecanoyl-sn-glycerol 3-phosphate (12-methyl-tridecanoyl, iso-C14)  (cytosol)
   Genes: 536231.5.peg.1116 or 536231.5.peg.2895

38. Isotetradecanoyl-phosphatidate cytidylyltransferase
   CTP + H+ + 1,2-diisotetradecanoyl-sn-glycerol 3-phosphate (12-methyl-tridecanoyl, iso-C14) => CDP-1,2-diisotetradecanoylglycerol (12-methyl-tridecanoyl, iso-C14) + Diphosphate  (cytosol)
   Genes: 536231.5.peg.3369

39. Isotetradecanoyl-CDPdiacylglycerolsn-glycerol-3-phosphate 3-phosphatidyltransferase
   CDP-1,2-diisotetradecanoylglycerol (12-methyl-tridecanoyl, iso-C14) + Glycerol 3-phosphate => CMP + H+ + Phosphatidylglycerophosphate (12-methyltridecanoyl, iso-C14)  (cytosol)
   Genes: 536231.5.peg.829

40. Isotetradecanoyl-Phosphatidylglycerophosphate phosphohydrolase
   H2O + Phosphatidylglycerophosphate (12-methyltridecanoyl, iso-C14) => Phosphatidylglycerol (12-methyltridecanoyl, iso-C14) + phosphate  (cytosol)
   Genes: 536231.5.peg.692

41. Isotetradecanoyl-glycerol-3-phosphate O-acyltransferase
   Glycerol 3-phosphate + H+ + Fa1coa,Iso-C14:0 CoA Isotetradecanoyl-CoA => 1-isotetradecanoyl-sn-glycerol 3-phosphate (12-methyl-tridecanoyl, iso-C14) + CoA  (cytosol)
   Genes: (536231.5.peg.1123 and 536231.5.peg.3052) or (536231.5.peg.3052 and 536231.5.peg.3505)

42. Isopentadecanoyl-1-acylglycerol-3-phosphate O-acyltransferase
   1-isopentadecanoyl-sn-glycerol 3-phosphate (13-methyl-tetradecanoyl, iso-C15) + Fa3coa,Iso-C15:0 CoA Isopentadecanoyl-CoA => CoA + H+ + 1,2-diisopentadecanoyl-sn-glycerol 3-phosphate (13-methyl-tetradecanoyl, iso-C15)  (cytosol)
   Genes: 536231.5.peg.1116 or 536231.5.peg.2895

43. Isopentadecanoyl-phosphatidate cytidylyltransferase
   CTP + H+ + 1,2-diisopentadecanoyl-sn-glycerol 3-phosphate (13-methyl-tetradecanoyl, iso-C15) => CDP-1,2-diisopentadecanoylglycerol (13-methyl-tetradecanoyl, iso-C15) + Diphosphate  (cytosol)
   Genes: 536231.5.peg.3369

44. Isopentadecanoyl-CDPdiacylglycerolsn-glycerol-3-phosphate 3-phosphatidyltransferase
   CDP-1,2-diisopentadecanoylglycerol (13-methyl-tetradecanoyl, iso-C15) + Glycerol 3-phosphate => CMP + H+ + Phosphatidylglycerophosphate (13-methyltetradecanoyl, iso-C15)  (cytosol)
   Genes: 536231.5.peg.829

45. Isopentadecanoyl-Phosphatidylglycerophosphate phosphohydrolase
   H2O + Phosphatidylglycerophosphate (13-methyltetradecanoyl, iso-C15) => Phosphatidylglycerol (13-methyltetradecanoyl, iso-C15) + phosphate  (cytosol)
   Genes: 536231.5.peg.692

46. Isopentadecanoyl-glycerol-3-phosphate O-acyltransferase
   Glycerol 3-phosphate + H+ + Fa3coa,Iso-C15:0 CoA Isopentadecanoyl-CoA => 1-isopentadecanoyl-sn-glycerol 3-phosphate (13-methyl-tetradecanoyl, iso-C15) + CoA  (cytosol)
   Genes: (536231.5.peg.1123 and 536231.5.peg.3052) or (536231.5.peg.3052 and 536231.5.peg.3505)

47. Isoheptadecanoyl-1-acylglycerol-3-phosphate O-acyltransferase
   1-isoheptadecanoyl-sn-glycerol 3-phosphate (15-methyl-hexadecanoyl, iso-C17) + Fa11coa, Iso-C17:0 CoA Isoheptadecanoyl-CoA => CoA + 1,2-diisoheptadecanoyl-sn-glycerol 3-phosphate (15-methyl-hexadecanoyl, iso-C17)  (cytosol)
   Genes: 536231.5.peg.1116 or 536231.5.peg.2895

48. Isoheptadecanoyl-phosphatidate cytidylyltransferase
   CTP + H+ + 1,2-diisoheptadecanoyl-sn-glycerol 3-phosphate (15-methyl-hexadecanoyl, iso-C17) => CDP-1,2-diisoheptadecanoylglycerol (15-methyl-hexadecanoyl, iso-C17) + Diphosphate  (cytosol)
   Genes: 536231.5.peg.3369

49. Isoheptadecanoyl-CDPdiacylglycerolsn-glycerol-3-phosphate 3-phosphatidyltransferase
   CDP-1,2-diisoheptadecanoylglycerol (15-methyl-hexadecanoyl, iso-C17) + Glycerol 3-phosphate => CMP + H+ + Phosphatidylglycerophosphate (15-methyl-hexadecanoyl, iso-C17)  (cytosol)
   Genes: 536231.5.peg.829

50. Isoheptadecanoyl-Phosphatidylglycerophosphate phosphohydrolase
   H2O + Phosphatidylglycerophosphate (15-methyl-hexadecanoyl, iso-C17) => Phosphatidylglycerol (15-methyl-hexadecanoyl, iso-C17) + phosphate  (cytosol)
   Genes: 536231.5.peg.692

51. Isoheptadecanoyl-glycerol-3-phosphate O-acyltransferase
   Glycerol 3-phosphate + Fa11coa, Iso-C17:0 CoA Isoheptadecanoyl-CoA => 1-isoheptadecanoyl-sn-glycerol 3-phosphate (15-methyl-hexadecanoyl, iso-C17) + CoA  (cytosol)
   Genes: (536231.5.peg.1123 and 536231.5.peg.3052) or (536231.5.peg.3052 and 536231.5.peg.3505)

52. Isohexadecanoyl-1-acylglycerol-3-phosphate O-acyltransferase
   1-isohexadecanoyl-sn-glycerol 3-phosphate (14-methyl-pentadecanoyl, iso-C16) + Fa6coa,Iso-C16:0 CoA Isohexadecanoyl-CoA => CoA + H+ + 1,2-diisohexadecanoyl-sn-glycerol 3-phosphate (14-methyl-pentadecanoyl, iso-C16)  (cytosol)
   Genes: 536231.5.peg.1116 or 536231.5.peg.2895

53. Isohexadecanoyl-phosphatidate cytidylyltransferase
   CTP + H+ + 1,2-diisohexadecanoyl-sn-glycerol 3-phosphate (14-methyl-pentadecanoyl, iso-C16) => CDP-1,2-diisohexadecanoylglycerol (14-methyl-pentadecanoyl, iso-C16) + Diphosphate  (cytosol)
   Genes: 536231.5.peg.3369

54. Isohexadecanoyl-CDPdiacylglycerolsn-glycerol-3-phosphate 3-phosphatidyltransferase
   CDP-1,2-diisohexadecanoylglycerol (14-methyl-pentadecanoyl, iso-C16) + Glycerol 3-phosphate => CMP + H+ + Phosphatidylglycerophosphate (14-methylpentadecanoyl, iso-C16)  (cytosol)
   Genes: 536231.5.peg.829

55. Isohexadecanoyl-Phosphatidylglycerophosphate phosphohydrolase
   H2O + Phosphatidylglycerophosphate (14-methylpentadecanoyl, iso-C16) => Phosphatidylglycerol (14-methylpentadecanoyl, iso-C16) + phosphate  (cytosol)
   Genes: 536231.5.peg.692

56. Isohexadecanoyl-glycerol-3-phosphate O-acyltransferase
   Glycerol 3-phosphate + H+ + Fa6coa,Iso-C16:0 CoA Isohexadecanoyl-CoA => 1-isohexadecanoyl-sn-glycerol 3-phosphate (14-methyl-pentadecanoyl, iso-C16) + CoA  (cytosol)
   Genes: (536231.5.peg.1123 and 536231.5.peg.3052) or (536231.5.peg.3052 and 536231.5.peg.3505)

57. Anteisopentadecanoyl-1-acylglycerol-3-phosphate O-acyltransferase
   1-anteisopentadecanoyl-sn-glycerol 3-phosphate (12-methyl-tetradecanoyl, anteiso-C15) + Fa4coa,Anteiso-C15:0 CoA Anteisopentadecanoyl-CoA => CoA + H+ + 1,2-dianteisopentadecanoyl-sn-glycerol 3-phosphate (12-methyl-tetradecanoyl, anteiso-C15)  (cytosol)
   Genes: 536231.5.peg.1116 or 536231.5.peg.2895

58. Anteisopentadecanoyl-phosphatidate cytidylyltransferase
   CTP + H+ + 1,2-dianteisopentadecanoyl-sn-glycerol 3-phosphate (12-methyl-tetradecanoyl, anteiso-C15) => CDP-1,2-dianteisopentadecanoylglycerol (12-methyl-tetradecanoyl, anteiso-C15) + Diphosphate  (cytosol)
   Genes: 536231.5.peg.3369

59. Anteisopentadecanoyl-CDPdiacylglycerolsn-glycerol-3-phosphate 3-phosphatidyltransferase
   CDP-1,2-dianteisopentadecanoylglycerol (12-methyl-tetradecanoyl, anteiso-C15) + Glycerol 3-phosphate => CMP + H+ + Phosphatidylglycerophosphate (12-methyl-tetradecanoyl, anteiso-C15)  (cytosol)
   Genes: 536231.5.peg.829

60. Anteisopentadecanoyl-Phosphatidylglycerophosphate phosphohydrolase
   H2O + Phosphatidylglycerophosphate (12-methyl-tetradecanoyl, anteiso-C15) => Phosphatidylglycerol (12-methyl-tetradecanoyl, anteiso-C15) + phosphate  (cytosol)
   Genes: 536231.5.peg.692

61. Anteisopentadecanoyl-glycerol-3-phosphate O-acyltransferase
   Fa4coa,Anteiso-C15:0 CoA Anteisopentadecanoyl-CoA + Glycerol 3-phosphate + H+ => 1-anteisopentadecanoyl-sn-glycerol 3-phosphate (12-methyl-tetradecanoyl, anteiso-C15) + CoA  (cytosol)
   Genes: (536231.5.peg.1123 and 536231.5.peg.3052) or (536231.5.peg.3052 and 536231.5.peg.3505)

62. Anteisoheptadecanoyl-1-acylglycerol-3-phosphate O-acyltransferase
   1-anteisoheptadecanoyl-sn-glycerol 3-phosphate (14-methyl-hexadecanoyl, anteiso-C17) + Fa12coa,Anteiso-C17:0 CoA Anteisoheptadecanoyl-CoA => CoA + 1,2-dianteisoheptadecanoyl-sn-glycerol 3-phosphate (14-methyl-hexadecanoyl, anteiso-C17)  (cytosol)
   Genes: 536231.5.peg.1116 or 536231.5.peg.2895

63. Anteisoheptadecanoyl-phosphatidate cytidylyltransferase
   CTP + H+ + 1,2-dianteisoheptadecanoyl-sn-glycerol 3-phosphate (14-methyl-hexadecanoyl, anteiso-C17) => CDP-1,2-dianteisoheptadecanoylglycerol (14-methyl-hexadecanoyl, anteiso-C17) + Diphosphate  (cytosol)
   Genes: 536231.5.peg.3369

64. Anteisoheptadecanoyl-CDPdiacylglycerolsn-glycerol-3-phosphate 3-phosphatidyltransferase
   CDP-1,2-dianteisoheptadecanoylglycerol (14-methyl-hexadecanoyl, anteiso-C17) + Glycerol 3-phosphate => CMP + H+ + Phosphatidylglycerophosphate (14-methyl-hexadecanoyl, anteiso-C17)  (cytosol)
   Genes: 536231.5.peg.829

65. Anteisoheptadecanoyl-Phosphatidylglycerophosphate phosphohydrolase
   H2O + Phosphatidylglycerophosphate (14-methyl-hexadecanoyl, anteiso-C17) => Phosphatidylglycerol (14-methyl-hexadecanoyl, anteiso-C17) + phosphate  (cytosol)
   Genes: 536231.5.peg.692

66. Anteisoheptadecanoyl-glycerol-3-phosphate O-acyltransferase
   Fa12coa,Anteiso-C17:0 CoA Anteisoheptadecanoyl-CoA + Glycerol 3-phosphate => 1-anteisoheptadecanoyl-sn-glycerol 3-phosphate (14-methyl-hexadecanoyl, anteiso-C17) + CoA  (cytosol)
   Genes: (536231.5.peg.1123 and 536231.5.peg.3052) or (536231.5.peg.3052 and 536231.5.peg.3505)

67. Lysophospholipase L1 (2-acylglycerophosphotidate, n-C12:0)
   1-Dodecanoyl-Glycero-3-Phosphate + H2O => Laurate + Glycerol 3-phosphate + H+  (cytosol)
   Genes: 536231.5.peg.1792 or 536231.5.peg.381

68. Glycerol-3-phosphate acyltransferase (C14:0), EC 2.3.1.15
   Glycerol 3-phosphate + Myristoyl-ACP (n-C14:0ACP) => 1-tetradecanoyl-sn-glycerol 3-phosphate + Acyl carrier protein  (cytosol)
   Genes: (536231.5.peg.1123 and 536231.5.peg.3052) or (536231.5.peg.3052 and 536231.5.peg.3505)

69. Lysophospholipase L1 (2-acylglycerophosphotidate, n-C14:0)
   1-tetradecanoyl-sn-glycerol 3-phosphate + H2O => Glycerol 3-phosphate + H+ + Tetradecanoate (n-C14:0)  (cytosol)
   Genes: 536231.5.peg.1792 or 536231.5.peg.381

70. Glycerol-3-phosphate acyltransferase (C14:1), EC 2.3.1.15
   Glycerol 3-phosphate + Myristelaidyl-ACP => 1-Acylglycerol-3P-7-Tetrade + Acyl carrier protein  (cytosol)
   Genes: (536231.5.peg.1123 and 536231.5.peg.3052) or (536231.5.peg.3052 and 536231.5.peg.3505)

71. Lysophospholipase L1 (2-acylglycerophosphotidate, n-C14:1)
   1-Acylglycerol-3P-7-Tetrade + H2O => Glycerol 3-phosphate + H+ + 9E-Tetradecenoic Acid (N-C14:1)  (cytosol)
   Genes: 536231.5.peg.1792 or 536231.5.peg.381

72. Glycerol-3-phosphate acyltransferase (C16:0), EC 2.3.1.15
   Glycerol 3-phosphate + Palmitoyl-ACP (n-C16:0ACP) => 1-hexadecanoyl-sn-glycerol 3-phosphate + Acyl carrier protein  (cytosol)
   Genes: (536231.5.peg.1123 and 536231.5.peg.3052) or (536231.5.peg.3052 and 536231.5.peg.3505)

73. Lysophospholipase L1 (2-acylglycerophosphotidate, n-C16:0)
   1-hexadecanoyl-sn-glycerol 3-phosphate + H2O => Glycerol 3-phosphate + H+ + Hexadecanoate (n-C16:0)  (cytosol)
   Genes: 536231.5.peg.1792 or 536231.5.peg.381

74. Glycerol-3-phosphate acyltransferase (C16:1), EC 2.3.1.15
   Glycerol 3-phosphate + Cis-hexadec-9-enoyl-[acyl-carrier protein] (n-C16:1) => 1-(9Z-Hexadecenoyl)-Glycero-3-Phosphate + Acyl carrier protein  (cytosol)
   Genes: (536231.5.peg.1123 and 536231.5.peg.3052) or (536231.5.peg.3052 and 536231.5.peg.3505)

75. Lysophospholipase L1 (2-acylglycerophosphotidate, n-C16:1)
   1-(9Z-Hexadecenoyl)-Glycero-3-Phosphate + H2O => Glycerol 3-phosphate + H+ + Hexadecenoate (n-C16:1)  (cytosol)
   Genes: 536231.5.peg.1792 or 536231.5.peg.381

76. Glycerol-3-phosphate acyltransferase (C18:0), EC 2.3.1.15
   Glycerol 3-phosphate + Octadecanoyl-ACP (n-C18:0ACP) => 1-octadecanoyl-sn-glycerol 3-phosphate + Acyl carrier protein  (cytosol)
   Genes: (536231.5.peg.1123 and 536231.5.peg.3052) or (536231.5.peg.3052 and 536231.5.peg.3505)

77. Lysophospholipase L1 (2-acylglycerophosphotidate, n-C18:0)
   1-octadecanoyl-sn-glycerol 3-phosphate + H2O => Glycerol 3-phosphate + H+ + Octadecanoate (n-C18:0)  (cytosol)
   Genes: 536231.5.peg.1792 or 536231.5.peg.381

78. Glycerol-3-phosphate acyltransferase (C18:1), EC 2.3.1.15
   Glycerol 3-phosphate + Cis-octadec-11-enoyl-[acyl-carrier protein] (n-C18:1) => 1-octadec-11-enoyl-sn-glycerol 3-phosphate + Acyl carrier protein  (cytosol)
   Genes: (536231.5.peg.1123 and 536231.5.peg.3052) or (536231.5.peg.3052 and 536231.5.peg.3505)

79. Lysophospholipase L1 (2-acylglycerophosphotidate, n-C18:1)
   1-octadec-11-enoyl-sn-glycerol 3-phosphate + H2O => Glycerol 3-phosphate + H+ + Octadecenoate (N-C18:1)  (cytosol)
   Genes: 536231.5.peg.1792 or 536231.5.peg.381

80. Glycerol-3-Phosphate Dehydrogenase (NAD), EC 1.1.1.8, 1.1.1.94
   Glycerol 3-phosphate + NAD+ <=> Dihydroxyacetone phosphate + H+ + NADH  (cytosol)
   Genes: 536231.5.peg.3503 and 536231.5.peg.3504

81. Phosphatidylglycerol synthase (n-C12:0), EC 2.7.8.5
   CDP-1,2-didodecanoylglycerol + Glycerol 3-phosphate => CMP + H+ + Phosphatidylglycerophosphate (didodecanoyl, n-C12:0)  (cytosol)
   Genes: 536231.5.peg.829

82. Phosphatidylglycerol phosphate phosphatase (n-C14:0), EC 3.1.3.27
   H2O + Phosphatidylglycerophosphate (didodecanoyl, n-C12:0) => Phosphatidylglycerol (didodecanoyl, n-C12:0) + phosphate  (cytosol)
   Genes: 536231.5.peg.692

83. Phosphatidylglycerol synthase (n-C14:1)
   CDP-1,2-ditetradec-7-enoylglycerol + Glycerol 3-phosphate => CMP + H+ + Phosphatidylglycerophosphate (ditetradec-7-enoyl, n-C14:1)  (cytosol)
   Genes: 536231.5.peg.829

84. Phosphatidylglycerol phosphate phosphatase (n-C14:1)
   H2O + Phosphatidylglycerophosphate (ditetradec-7-enoyl, n-C14:1) => Phosphatidylglycerol (ditetradec-7-enoyl, n-C14:1) + phosphate  (cytosol)
   Genes: 536231.5.peg.692

85. Phosphatidylglycerol synthase (n-C16:1), EC 2.7.8.5
   CDP-1,2-dihexadec-9-enoylglycerol + Glycerol 3-phosphate => CMP + H+ + Phosphatidylglycerophosphate (dihexadec-9-enoyl, n-C16:1)  (cytosol)
   Genes: 536231.5.peg.829

86. Phosphatidylglycerol phosphate phosphatase (n-C16:1), EC 3.1.3.27
   H2O + Phosphatidylglycerophosphate (dihexadec-9-enoyl, n-C16:1) => Phosphatidylglycerol (dihexadec-9-enoyl, n-C16:1) + phosphate  (cytosol)
   Genes: 536231.5.peg.692

87. Phosphatidylglycerol synthase (n-C18:1), EC 2.7.8.5
   CDP-1,2-dioctadec-11-enoylglycerol + Glycerol 3-phosphate => CMP + H+ + Phosphatidylglycerophosphate (dioctadec-11-enoyl, n-C18:1)  (cytosol)
   Genes: 536231.5.peg.829

88. Phosphatidylglycerol phosphate phosphatase (n-C18:1), EC 3.1.3.27
   H2O + Phosphatidylglycerophosphate (dioctadec-11-enoyl, n-C18:1) => Phosphatidylglycerol (dioctadec-11-enoyl, n-C18:1) + phosphate  (cytosol)
   Genes: 536231.5.peg.692

89. 1-octadec-7-enoyl-sn-glycerol 3-phosphate O-acyltransferase (n-C18:1), EC 2.3.1.51
   1-octadec-11-enoyl-sn-glycerol 3-phosphate + Cis-octadec-11-enoyl-[acyl-carrier protein] (n-C18:1) => Acyl carrier protein + 1,2-dioctadec-11-enoyl-sn-glycerol 3-phosphate  (cytosol)
   Genes: 536231.5.peg.1116 or 536231.5.peg.2895

90. CDP-diacylglycerol synthetase (n-C18:1), EC 2.7.7.41
   CTP + H+ + 1,2-dioctadec-11-enoyl-sn-glycerol 3-phosphate => CDP-1,2-dioctadec-11-enoylglycerol + Diphosphate  (cytosol)
   Genes: 536231.5.peg.3369

91. 1-octadecanoyl-sn-glycerol 3-phosphate O-acyltransferase (n-C18:0), EC 2.3.1.51
   1-octadecanoyl-sn-glycerol 3-phosphate + Octadecanoyl-ACP (n-C18:0ACP) => Acyl carrier protein + 1,2-dioctadecanoyl-sn-glycerol 3-phosphate  (cytosol)
   Genes: 536231.5.peg.1116 or 536231.5.peg.2895

92. 1-hexadec-7-enoyl-sn-glycerol 3-phosphate O-acyltransferase (n-C16:1), EC 2.3.1.51
   1-(9Z-Hexadecenoyl)-Glycero-3-Phosphate + Cis-hexadec-9-enoyl-[acyl-carrier protein] (n-C16:1) => Acyl carrier protein + 1,2-dihexadec-9-enoyl-sn-glycerol 3-phosphate  (cytosol)
   Genes: 536231.5.peg.1116 or 536231.5.peg.2895

93. CDP-diacylglycerol synthetase (n-C16:1), EC 2.7.7.41
   CTP + H+ + 1,2-dihexadec-9-enoyl-sn-glycerol 3-phosphate => CDP-1,2-dihexadec-9-enoylglycerol + Diphosphate  (cytosol)
   Genes: 536231.5.peg.3369

94. 1-hexadecanoyl-sn-glycerol 3-phosphate O-acyltransferase (n-C16:0), EC 2.3.1.51
   1-hexadecanoyl-sn-glycerol 3-phosphate + Palmitoyl-ACP (n-C16:0ACP) => Acyl carrier protein + Phosphatidate-Bile-Pc-Pool  (cytosol)
   Genes: 536231.5.peg.1116 or 536231.5.peg.2895

95. 1-tetradec-7-enoyl-sn-glycerol 3-phosphate O-acyltransferase (n-C14:1), EC 2.3.1.51
   1-Acylglycerol-3P-7-Tetrade + Myristelaidyl-ACP => Acyl carrier protein + 1,2-ditetradec-7-enoyl-sn-glycerol 3-phosphate  (cytosol)
   Genes: 536231.5.peg.1116 or 536231.5.peg.2895

96. CDP-diacylglycerol synthetase (n-C14:1), EC 2.7.7.41
   CTP + H+ + 1,2-ditetradec-7-enoyl-sn-glycerol 3-phosphate => CDP-1,2-ditetradec-7-enoylglycerol + Diphosphate  (cytosol)
   Genes: 536231.5.peg.3369

97. 1-tetradecanoyl-sn-glycerol 3-phosphate O-acyltransferase (n-C14:0), EC 2.3.1.51
   1-tetradecanoyl-sn-glycerol 3-phosphate + Myristoyl-ACP (n-C14:0ACP) => Acyl carrier protein + 1,2-ditetradecanoyl-sn-glycerol 3-phosphate  (cytosol)
   Genes: 536231.5.peg.1116 or 536231.5.peg.2895

98. 1-tetradecanoyl-sn-glycerol 3-phosphate O-acyltransferase (n-C12:0), EC 2.3.1.51
   1-Dodecanoyl-Glycero-3-Phosphate + Dodecanoyl-ACP (n-C12:0ACP) => Acyl carrier protein + 1,2-didodecanoyl-sn-glycerol 3-phosphate  (cytosol)
   Genes: 536231.5.peg.1116 or 536231.5.peg.2895

99. CDP-diacylglycerol synthetase (n-C12:0), EC 2.7.7.41
   CTP + H+ + 1,2-didodecanoyl-sn-glycerol 3-phosphate => CDP-1,2-didodecanoylglycerol + Diphosphate  (cytosol)
   Genes: 536231.5.peg.3369

100. Lysophospholipase L1 (2-acylglycerophosphoethanolamine, n-C14:0)
   1-Myristoylglycerophosphoethanolamine (C14:0 Pe) + H2O => Sn-Glycero-3-phosphoethanolamine + H+ + Tetradecanoate (n-C14:0)  (cytosol)
   Genes: 536231.5.peg.1792 or 536231.5.peg.381

101. Lysophospholipase L1 (2-acylglycerophosphoethanolamine, n-C14:1)
   1-Acyl-sn-glycero-3-phosphoethanolamine (n-C14:1) + H2O => Sn-Glycero-3-phosphoethanolamine + H+ + 9E-Tetradecenoic Acid (N-C14:1)  (cytosol)
   Genes: 536231.5.peg.1792 or 536231.5.peg.381

102. Lysophospholipase L1 (2-acylglycerophosphoethanolamine, n-C16:0)
   1-Hexadecanoyl-sn-glycero-3-phosphoethanolamine + H2O => Sn-Glycero-3-phosphoethanolamine + H+ + Hexadecanoate (n-C16:0)  (cytosol)
   Genes: 536231.5.peg.1792 or 536231.5.peg.381

103. Lysophospholipase L1 (2-acylglycerophosphoethanolamine, n-C16:1)
   1-Hexadecenoylglycerophosphoethanolamine (C16:1 Pe, Delta 9) + H2O => Sn-Glycero-3-phosphoethanolamine + H+ + Hexadecenoate (n-C16:1)  (cytosol)
   Genes: 536231.5.peg.1792 or 536231.5.peg.381

104. Lysophospholipase L1 (2-acylglycerophosphoethanolamine, n-C18:0)
   1-Ocatdecanoyl-sn-glycero-3-phosphoethanolamine + H2O => Sn-Glycero-3-phosphoethanolamine + H+ + Octadecanoate (n-C18:0)  (cytosol)
   Genes: 536231.5.peg.1792 or 536231.5.peg.381

105. Lysophospholipase L1 (2-acylglycerophosphoethanolamine, n-C18:1)
   1-Oleoylglycerophosphoethanolamine (Delta 9) + H2O => Sn-Glycero-3-phosphoethanolamine + H+ + Octadecenoate (N-C18:1)  (cytosol)
   Genes: 536231.5.peg.1792 or 536231.5.peg.381

106. Lysophospholipase L1 (2-acylglycerophosphoglycerol, n-C12:0)
   1-Acyl-sn-glycero-3-phosphoglycerol (n-C12:0) + H2O => Laurate + Glycerophosphoglycerol + H+  (cytosol)
   Genes: 536231.5.peg.1792 or 536231.5.peg.381

107. Glycerophosphodiester phosphodiesterase (Glycerophosphoglycerol), EC 3.1.4.46
   Glycerophosphoglycerol + H2O => Glycerol + Glycerol 3-phosphate + H+  (cytosol)
   Genes: 536231.5.peg.1793

108. Lysophospholipase L1 (2-acylglycerophosphoglycerol, n-C14:0)
   1-Acyl-sn-glycero-3-phosphoglycerol (n-C14:0) + H2O => Glycerophosphoglycerol + H+ + Tetradecanoate (n-C14:0)  (cytosol)
   Genes: 536231.5.peg.1792 or 536231.5.peg.381

109. Lysophospholipase L1 (2-acylglycerophosphoglycerol, n-C14:1)
   1-Acyl-sn-glycero-3-phosphoglycerol (n-C14:1) + H2O => Glycerophosphoglycerol + H+ + 9E-Tetradecenoic Acid (N-C14:1)  (cytosol)
   Genes: 536231.5.peg.1792 or 536231.5.peg.381

110. Lysophospholipase L1 (2-acylglycerophosphoglycerol, n-C16:0)
   1-Acyl-sn-glycero-3-phosphoglycerol (n-C16:0) + H2O => Glycerophosphoglycerol + H+ + Hexadecanoate (n-C16:0)  (cytosol)
   Genes: 536231.5.peg.1792 or 536231.5.peg.381

111. Lysophospholipase L1 (2-acylglycerophosphoglycerol, n-C16:1)
   1-Acyl-sn-glycero-3-phosphoglycerol (n-C16:1) + H2O => Glycerophosphoglycerol + H+ + Hexadecenoate (n-C16:1)  (cytosol)
   Genes: 536231.5.peg.1792 or 536231.5.peg.381

112. Lysophospholipase L1 (2-acylglycerophosphoglycerol, n-C18:0)
   1-Acyl-sn-glycero-3-phosphoglycerol (n-C18:0) + H2O => Glycerophosphoglycerol + H+ + Octadecanoate (n-C18:0)  (cytosol)
   Genes: 536231.5.peg.1792 or 536231.5.peg.381

113. Lysophospholipase L1 (2-acylglycerophosphoglycerol, n-C18:1)
   1-Acyl-sn-glycero-3-phosphoglycerol (n-C18:1) + H2O => Glycerophosphoglycerol + H+ + Octadecenoate (N-C18:1)  (cytosol)
   Genes: 536231.5.peg.1792 or 536231.5.peg.381

114. Lysophospholipase L2 (2-acylglycerophosphotidate, n-C12:0), EC 3.1.1.5
   H2O + 2-dodecanoyl-sn-glycerol 3-phosphate => H+ + Laurate + Glycerol 3-phosphate  (cytosol)
   Genes: 536231.5.peg.1792 or 536231.5.peg.381

115. Lysophospholipase L2 (2-acylglycerophosphotidate, n-C14:0), EC 3.1.1.5
   H2O + 2-tetradecanoyl-sn-glycerol 3-phosphate => H+ + Tetradecanoate (n-C14:0) + Glycerol 3-phosphate  (cytosol)
   Genes: 536231.5.peg.1792 or 536231.5.peg.381

116. Lysophospholipase L2 (2-acylglycerophosphotidate, n-C14:1), EC 3.1.1.5
   H2O + 2-tetradec-7-enoyl-sn-glycerol 3-phosphate => H+ + Glycerol 3-phosphate + 7Z-tetradecenoic acid  (cytosol)
   Genes: 536231.5.peg.1792 or 536231.5.peg.381

117. Lysophospholipase L2 (2-acylglycerophosphotidate, n-C16:0), EC 3.1.1.5
   H2O + 2-hexadecanoyl-sn-glycerol 3-phosphate => H+ + Hexadecanoate (n-C16:0) + Glycerol 3-phosphate  (cytosol)
   Genes: 536231.5.peg.1792 or 536231.5.peg.381

118. Lysophospholipase L2 (2-acylglycerophosphotidate, n-C16:1)
   H2O + 2-hexadec-9-enoyl-sn-glycerol 3-phosphate => H+ + Glycerol 3-phosphate + Hexadecenoate (n-C16:1)  (cytosol)
   Genes: 536231.5.peg.1792 or 536231.5.peg.381

119. Lysophospholipase L2 (2-acylglycerophosphotidate, n-C18:0), EC 3.1.1.5
   H2O + 2-octadecanoyl-sn-glycerol 3-phosphate => H+ + Octadecanoate (n-C18:0) + Glycerol 3-phosphate  (cytosol)
   Genes: 536231.5.peg.1792 or 536231.5.peg.381

120. Lysophospholipase L2 (2-acylglycerophosphotidate, n-C18:1)
   2-octadec-11-enoyl-sn-glycerol 3-phosphate + H2O => Glycerol 3-phosphate + 2 H+ + Octadecenoate (N-C18:1)  (cytosol)
   Genes: 536231.5.peg.1792 or 536231.5.peg.381

121. Lysophospholipase L2 (2-acylglycerophosphoethanolamine, n-C12:0)
   2-Acyl-sn-glycero-3-phosphoethanolamine (n-C12:0) + H2O => Laurate + Sn-Glycero-3-phosphoethanolamine + H+  (cytosol)
   Genes: 536231.5.peg.1792 or 536231.5.peg.381

122. Lysophospholipase L2 (2-acylglycerophosphoethanolamine, n-C14:0)
   2-Acyl-sn-glycero-3-phosphoethanolamine (n-C14:0) + H2O => Sn-Glycero-3-phosphoethanolamine + H+ + Tetradecanoate (n-C14:0)  (cytosol)
   Genes: 536231.5.peg.1792 or 536231.5.peg.381

123. Lysophospholipase L2 (2-acylglycerophosphoethanolamine, n-C14:1)
   2-Acyl-sn-glycero-3-phosphoethanolamine (n-C14:1) + H2O => Sn-Glycero-3-phosphoethanolamine + H+ + 9E-Tetradecenoic Acid (N-C14:1)  (cytosol)
   Genes: 536231.5.peg.1792 or 536231.5.peg.381

124. Lysophospholipase L2 (2-acylglycerophosphoethanolamine, n-C16:0), EC 3.1.1.5
   2-Acyl-sn-glycero-3-phosphoethanolamine (n-C16:0) + H2O => Sn-Glycero-3-phosphoethanolamine + H+ + Hexadecanoate (n-C16:0)  (cytosol)
   Genes: 536231.5.peg.1792 or 536231.5.peg.381

125. Lysophospholipase L2 (2-acylglycerophosphoethanolamine, n-C16:1)
   2-Acyl-sn-glycero-3-phosphoethanolamine (n-C16:1) + H2O => Sn-Glycero-3-phosphoethanolamine + H+ + Hexadecenoate (n-C16:1)  (cytosol)
   Genes: 536231.5.peg.1792 or 536231.5.peg.381

126. Lysophospholipase L2 (2-acylglycerophosphoethanolamine, n-C18:0), EC 3.1.1.5
   2-Acyl-sn-glycero-3-phosphoethanolamine (n-C18:0) + H2O => Sn-Glycero-3-phosphoethanolamine + H+ + Octadecanoate (n-C18:0)  (cytosol)
   Genes: 536231.5.peg.1792 or 536231.5.peg.381

127. Lysophospholipase L2 (2-acylglycerophosphoethanolamine, n-C18:1)
   2-Acyl-sn-glycero-3-phosphoethanolamine (n-C18:1) + H2O => Sn-Glycero-3-phosphoethanolamine + H+ + Octadecenoate (N-C18:1)  (cytosol)
   Genes: 536231.5.peg.1792 or 536231.5.peg.381

128. Lysophospholipase L2 (2-acylglycerophosphoglycerol, n-C12:0)
   2-Acyl-sn-glycero-3-phosphoglycerol (n-C12:0) + H2O => Laurate + Glycerophosphoglycerol + H+  (cytosol)
   Genes: 536231.5.peg.1792 or 536231.5.peg.381

129. Lysophospholipase L2 (2-acylglycerophosphoglycerol, n-C14:0)
   2-Acyl-sn-glycero-3-phosphoglycerol (n-C14:0) + H2O => Glycerophosphoglycerol + H+ + Tetradecanoate (n-C14:0)  (cytosol)
   Genes: 536231.5.peg.1792 or 536231.5.peg.381

130. Lysophospholipase L2 (2-acylglycerophosphoglycerol, n-C14:1)
   2-Acyl-sn-glycero-3-phosphoglycerol (n-C14:1) + H2O => Glycerophosphoglycerol + H+ + 9E-Tetradecenoic Acid (N-C14:1)  (cytosol)
   Genes: 536231.5.peg.1792 or 536231.5.peg.381

131. Lysophospholipase L2 (2-acylglycerophosphoglycerol, n-C16:0)
   2-Acyl-sn-glycero-3-phosphoglycerol (n-C16:0) + H2O => Glycerophosphoglycerol + H+ + Hexadecanoate (n-C16:0)  (cytosol)
   Genes: 536231.5.peg.1792 or 536231.5.peg.381

132. Lysophospholipase L2 (2-acylglycerophosphoglycerol, n-C16:1)
   2-Acyl-sn-glycero-3-phosphoglycerol (n-C16:1) + H2O => Glycerophosphoglycerol + H+ + Hexadecenoate (n-C16:1)  (cytosol)
   Genes: 536231.5.peg.1792 or 536231.5.peg.381

133. Lysophospholipase L2 (2-acylglycerophosphoglycerol, n-C18:0)
   2-Acyl-sn-glycero-3-phosphoglycerol (n-C18:0) + H2O => Glycerophosphoglycerol + H+ + Octadecanoate (n-C18:0)  (cytosol)
   Genes: 536231.5.peg.1792 or 536231.5.peg.381

134. Lysophospholipase L2 (2-acylglycerophosphoglycerol, n-C18:1)
   2-Acyl-sn-glycero-3-phosphoglycerol (n-C18:1) + H2O => Glycerophosphoglycerol + H+ + Octadecenoate (N-C18:1)  (cytosol)
   Genes: 536231.5.peg.1792 or 536231.5.peg.381

135. Glycerophosphodiester Phosphodiesterase (Glycerophosphocholine), EC 3.1.4.2, 3.1.4.46
   Sn-Glycero-3-phosphocholine + H2O => Choline + Glycerol 3-phosphate + H+  (cytosol)
   Genes: 536231.5.peg.1793

136. Anteisoheptadecanoyl-UDP-glucosyltransferase (monoglucosyl)
   1,2-Dianteisoheptadecanoyl-sn-glycerol + UDPglucose <=> H+ + Monoglucosyl-1,2 dianteisoheptadecanoylglycerol + UDP  (cytosol)
   Genes: 536231.5.peg.1124

137. Anteisoheptadecanoyl-UDP-glucosyltransferase (diglucosyl)
   Monoglucosyl-1,2 dianteisoheptadecanoylglycerol + UDPglucose <=> Diglucosyl-1,2 dianteisoheptadecanoylglycerol + H+ + UDP  (cytosol)
   Genes: 536231.5.peg.1124

138. Anteisopentadecanoyl-UDP-glucosyltransferase (monoglucosyl)
   1,2-Dianteisopentadecanoyl-sn-glycerol + UDPglucose <=> H+ + Monoglucosyl-1,2 dianteisopentadecanoylglycerol + UDP  (cytosol)
   Genes: 536231.5.peg.1124

139. Anteisopentadecanoyl-UDP-glucosyltransferase (diglucosyl)
   Monoglucosyl-1,2 dianteisopentadecanoylglycerol + UDPglucose <=> Diglucosyl-1,2 dianteisopentadecanoylglycerol + H+ + UDP  (cytosol)
   Genes: 536231.5.peg.1124